# Biosynthesis of secondary metabolites - Pseudovibrio sp. FO-BEG1 (part 2 of 3)
KEGG pathway psf01110
Organism: Pseudovibrio sp. FO-BEG1 (Prokaryotes > Bacteria > Alphaproteobacteria > Pseudovibrio)
Genes are placed on KEGG's reference pathway by orthology. The organism may not use every step.

[Glyoxylate cycle (module M00012, partly present)]
Step 3: cis-Aconitate <=> Isocitrate. Isocitrate <=> cis-Aconitate + H2O (R01900, EC 4.2.1.3). Catalysed by aconitate hydratase: acnA; aconitate hydratase 2 / 2-methylisocitrate dehydratase: acnB.
Step 4: Isocitrate <=> Glyoxylate. Reaction R00479. No gene is listed for this step.
Step 5: Acetyl-CoA + Glyoxylate <=> (S)-Malate. (S)-Malate + CoA <=> Acetyl-CoA + H2O + Glyoxylate (R00472, EC 2.3.3.9). Catalysed by malate synthase: glcB (PSE_2403).
Step 6: (S)-Malate <=> Oxaloacetate. (S)-Malate + NAD+ <=> Oxaloacetate + NADH + H+ (R00342, EC 1.1.1.37). Catalysed by malate dehydrogenase: mdh (PSE_0614).

[Ornithine-ammonia cycle (module M00978, partly present)]
Step 1: Ammonia <=> L-Glutamine. ATP + L-Glutamate + Ammonia <=> ADP + Orthophosphate + L-Glutamine (R00253, EC 6.3.1.2). Catalysed by glutamine synthetase: PSE_1242, PSE_3459, PSE_3658, PSE_4206, PSE_p0346.
Step 2: L-Glutamine <=> Carbamoyl phosphate. 2 ATP + L-Glutamine + HCO3- + H2O <=> 2 ADP + Orthophosphate + L-Glutamate + Carbamoyl phosphate (R00575, EC 6.3.5.5). Catalysed by carbamoyl-phosphate synthase large subunit: PSE_4365; carbamoyl-phosphate synthase small subunit: PSE_4360.
Step 3: Carbamoyl phosphate <=> L-Citrulline. Carbamoyl phosphate + L-Ornithine <=> Orthophosphate + L-Citrulline (R01398, EC 2.1.3.3). Catalysed by ornithine carbamoyltransferase: PSE_1308, argF (PSE_1697).
Step 4: L-Citrulline <=> N-(L-Arginino)succinate. ATP + L-Citrulline + L-Aspartate <=> AMP + Diphosphate + N-(L-Arginino)succinate (R01954, EC 6.3.4.5). Catalysed by argininosuccinate synthase: argG (PSE_0153).
Step 5: N-(L-Arginino)succinate <=> L-Arginine. N-(L-Arginino)succinate <=> Fumarate + L-Arginine (R01086, EC 4.3.2.1). Catalysed by argininosuccinate lyase: argH (PSE_0256), argH2 (PSE_3643).
Step 6: L-Arginine <=> CO2 + Ammonia. Reaction R13308. No gene is listed for this step.

[Pantothenate biosynthesis, valine/L-aspartate => pantothenate (module M00119, partly present)]
Step 1: L-Valine <=> 3-Methyl-2-oxobutanoic acid. Reaction R01214 (ilvE), as in step 5 of module M00019.
Step 2: 3-Methyl-2-oxobutanoic acid <=> 2-Dehydropantoate. 5,10-Methylenetetrahydrofolate + 3-Methyl-2-oxobutanoic acid + H2O <=> Tetrahydrofolate + 2-Dehydropantoate (R01226, EC 2.1.2.11). Catalysed by 3-methyl-2-oxobutanoate hydroxymethyltransferase: panB (PSE_1410).
Step 3: 2-Dehydropantoate <=> (R)-Pantoate. Reaction R02472. No gene is listed for this step.
Step 4: New starting compound: L-Aspartate <=> beta-Alanine. L-Aspartate <=> beta-Alanine + CO2 (R00489, EC 4.1.1.15). Catalysed by glutamate decarboxylase: gadA (PSE_5033).
Step 5: (R)-Pantoate + beta-Alanine <=> Pantothenate. ATP + (R)-Pantoate + beta-Alanine <=> AMP + Diphosphate + Pantothenate (R02473, EC 6.3.2.1). Catalysed by pantoate--beta-alanine ligase: panC (PSE_3811).

[Phenylalanine biosynthesis, chorismate => phenylpyruvate => phenylalanine (module M00024, partly present)]
Step 1: Chorismate <=> Prephenate (R01715, EC 5.4.99.5). Catalysed by chorismate mutase: PSE_0287; chorismate mutase / prephenate dehydratase: PSE_0147.
Step 2: Prephenate <=> Phenylpyruvate. Prephenate <=> Phenylpyruvate + H2O + CO2 (R01373, EC 4.2.1.51, 4.2.1.91). Catalysed by cyclohexadienyl dehydratase: PSE_1115; prephenate dehydratase: PSE_0526; chorismate mutase / prephenate dehydratase: PSE_0147.
Step 3: Phenylpyruvate <=> L-Phenylalanine. L-Phenylalanine + 2-Oxoglutarate <=> Phenylpyruvate + L-Glutamate (R00694, EC 2.6.1.1, 2.6.1.9). Catalysed by aspartate aminotransferase: aspC (PSE_4381); histidinol-phosphate aminotransferase: hisC, PSE_0704.

[C10-C20 isoprenoid biosynthesis, bacteria (module M00364, partly present)]
Step 1: Dimethylallyl diphosphate + Isopentenyl diphosphate <=> Geranyl diphosphate. Dimethylallyl diphosphate + Isopentenyl diphosphate <=> Diphosphate + Geranyl diphosphate (R01658, EC 2.5.1.1). Catalysed by farnesyl diphosphate synthase: PSE_0185.
Step 2: Geranyl diphosphate + Isopentenyl diphosphate <=> trans,trans-Farnesyl diphosphate. Geranyl diphosphate + Isopentenyl diphosphate <=> Diphosphate + trans,trans-Farnesyl diphosphate (R02003, EC 2.5.1.10). Catalysed by farnesyl diphosphate synthase: PSE_0185.
Step 3: trans,trans-Farnesyl diphosphate + Isopentenyl diphosphate <=> Geranylgeranyl diphosphate. Reaction R02061. No gene is listed for this step.

[Further reactions]
* Geranylgeranyl diphosphate <=> Prephytoene diphosphate. 2 Geranylgeranyl diphosphate <=> Diphosphate + Prephytoene diphosphate (R02065, EC 2.5.1.32). Catalysed by 15-cis-phytoene synthase: PSE_3228.
* Prephytoene diphosphate <=> 15-cis-Phytoene. Prephytoene diphosphate <=> Diphosphate + 15-cis-Phytoene (R04218, EC 2.5.1.32). Catalysed by 15-cis-phytoene synthase: PSE_3228.
* Acetyl-CoA <=> Acetoacetyl-CoA. 2 Acetyl-CoA <=> CoA + Acetoacetyl-CoA (R00238, EC 2.3.1.9). Catalysed by acetyl-CoA C-acetyltransferase: phbA (PSE_0174), PSE_1228, PSE_1730, PSE_p0060.
* trans-Anhydromevalonate 5-phosphate <=> Isopentenyl phosphate. trans-Anhydromevalonate 5-phosphate <=> Isopentenyl phosphate + CO2 (R12895, EC 4.1.1.126). Catalysed by flavin prenyltransferase: PSE_0815.
* (5S,6S)-6-Amino-5-hydroxycyclohexa-1,3-diene-1-carboxylate <=> (1R,6S)-6-Amino-5-oxocyclohex-2-ene-1-carboxylate (R09707, EC 5.3.3.17). Catalysed by trans-2,3-dihydro-3-hydroxyanthranilate isomerase: PSE_4223.
* 2-Phosphoglycolate <=> Glycolate. 2-Phosphoglycolate + H2O <=> Glycolate + Orthophosphate (R01334, EC 3.1.3.18). Catalysed by phosphoglycolate phosphatase: PSE_1671, gph (PSE_2647), PSE_3834, PSE_3846.
* Glycolate + Oxygen <=> Glyoxylate + Hydrogen peroxide (R00475, EC 1.1.3.15). Catalysed by glycolate dehydrogenase FAD-linked subunit: PSE_1461; glycolate dehydrogenase FAD-binding subunit: PSE_1462; glycolate dehydrogenase iron-sulfur subunit: PSE_1463.
* Hydrogen peroxide <=> Oxygen. 2 Hydrogen peroxide <=> Oxygen + 2 H2O (R00009, EC 1.11.1.6). Catalysed by catalase: PSE_4005.
* Glycine <=> L-Serine. 5,10-Methylenetetrahydrofolate + Glycine + H2O <=> Tetrahydrofolate + L-Serine (R00945, EC 2.1.2.1). Catalysed by glycine hydroxymethyltransferase: PSE_3588, PSE_4842.
* Hydroxypyruvate <=> D-Glycerate. D-Glycerate + NAD+ <=> Hydroxypyruvate + NADH + H+ (R01388, EC 1.1.1.26, 1.1.1.29, 1.1.1.81). Catalysed by glyoxylate reductase: PSE_0318; glycerate dehydrogenase: hprA (PSE_2125); glyoxylate/hydroxypyruvate reductase: PSE_1068.
* Hydroxypyruvate <=> D-Glycerate. D-Glycerate + NADP+ <=> Hydroxypyruvate + NADPH + H+ (R01392, EC 1.1.1.79, 1.1.1.81). Catalysed by glyoxylate/hydroxypyruvate reductase: PSE_1068.
* Glycine <=> Ammonia. Glycine + Tetrahydrofolate + NAD+ <=> 5,10-Methylenetetrahydrofolate + Ammonia + CO2 + NADH + H+ (R01221, EC 1.4.1.27). Catalysed by glycine cleavage system P protein (glycine dehydrogenase) subunit 1: PSE_1577; glycine cleavage system P protein (glycine dehydrogenase) subunit 2: PSE_1578; dihydrolipoyl dehydrogenase: PSE_0619, PSE_3292; glycine cleavage system T protein (aminomethyltransferase): PSE_1575; glycine cleavage system H protein: PSE_1576.
* Demethylmenaquinol <=> Menaquinol. Demethylmenaquinol + S-Adenosyl-L-methionine <=> Menaquinol + S-Adenosyl-L-homocysteine (R09736, EC 2.1.1.163). Catalysed by demethylmenaquinone methyltransferase / 2-methoxy-6-polyprenyl-1,4-benzoquinol methylase: ubiE.
* 2-Polyprenyl-6-methoxyphenol <=> 2-Methoxy-6-all-trans-polyprenyl-1,4-benzoquinol. 2-Polyprenyl-6-methoxyphenol + Oxygen <=> 2-Methoxy-6-all-trans-polyprenyl-1,4-benzoquinol + H2O (R12658, EC 1.14.13.-). Catalysed by 2-octaprenyl-6-methoxyphenol hydroxylase: PSE_0260, PSE_3188.
* 3,4-Dihydroxy-L-phenylalanine <=> 4,5-seco-Dopa. 3,4-Dihydroxy-L-phenylalanine + Oxygen <=> 4,5-seco-Dopa (R08836, EC 1.13.11.-). Catalysed by 4,5-DOPA dioxygenase extradiol: PSE_0334.
* D-Fructose 6-phosphate <=> D-Mannose 6-phosphate. D-Mannose 6-phosphate <=> D-Fructose 6-phosphate (R00772, EC 5.3.1.8). Catalysed by mannose-1-phosphate guanylyltransferase / mannose-6-phosphate isomerase: PSE_2525; mannose-6-phosphate isomerase: PSE_4879.
* D-Mannose 6-phosphate <=> D-Mannose 1-phosphate (R01818, EC 5.4.2.8). Catalysed by phosphomannomutase / phosphoglucomutase: algC (PSE_2526).
* D-Mannose 1-phosphate <=> GDP-mannose. GTP + D-Mannose 1-phosphate <=> Diphosphate + GDP-mannose (R00885, EC 2.7.7.13). Catalysed by mannose-1-phosphate guanylyltransferase / mannose-6-phosphate isomerase: PSE_2525.
* L-Galactose <=> L-Galactono-1,4-lactone. L-Galactose + NAD+ <=> L-Galactono-1,4-lactone + NADH + H+ (R07675, EC 1.1.1.122). Catalysed by D-threo-aldose 1-dehydrogenase: PSE_5072.
* Glycine <=> 5-Aminolevulinate. Succinyl-CoA + Glycine <=> 5-Aminolevulinate + CoA + CO2 (R00830, EC 2.3.1.37). Catalysed by 5-aminolevulinate synthase: PSE_1769.
* Anthranilate <=> Anthraniloyl-CoA. ATP + Anthranilate + CoA <=> AMP + Diphosphate + Anthraniloyl-CoA (R00982, EC 6.2.1.32). Catalysed by 2-aminobenzoate-CoA ligase: PSE_3152.
* Anthraniloyl-CoA <=> 2-Methylquinolin-4-ol. Anthraniloyl-CoA + 2 Malonyl-CoA <=> 2-Methylquinolin-4-ol + 3 CO2 + 3 CoA (R12049, EC 2.3.1.-). Catalysed by acyl carrier protein: acpP (PSE_2720).
* Indoleglycerol phosphate <=> Indole. Indoleglycerol phosphate <=> Indole + D-Glyceraldehyde 3-phosphate (R02340, EC 4.2.1.20). Catalysed by tryptophan synthase alpha chain: PSE_0341; tryptophan synthase beta chain: PSE_0327, PSE_2644.
* L-Methionine <=> S-Adenosyl-L-methionine. Orthophosphate + Diphosphate + S-Adenosyl-L-methionine <=> ATP + L-Methionine + H2O (R00177, EC 2.5.1.6). Catalysed by S-adenosylmethionine synthetase: metK (PSE_0504).
* L-Arogenate <=> L-Tyrosine. L-Arogenate + NAD+ <=> L-Tyrosine + CO2 + NADH + H+ (R00732, EC 1.3.1.43). Catalysed by cyclohexadieny/prephenate dehydrogenase: PSE_0145.
* Siroheme <=> 12,18-Didecarboxysiroheme. Siroheme <=> 12,18-Didecarboxysiroheme + 2 CO2 (R12000, EC 4.1.1.111). Catalysed by siroheme decarboxylase: PSE_2204, nirG (PSE_2205).
* L-Arogenate <=> L-Phenylalanine. L-Arogenate <=> L-Phenylalanine + H2O + CO2 (R00691, EC 4.2.1.51, 4.2.1.91). Catalysed by cyclohexadienyl dehydratase: PSE_1115; prephenate dehydratase: PSE_0526; chorismate mutase / prephenate dehydratase: PSE_0147.
* L-Glutamate + L-Cysteine => gamma-L-Glutamyl-L-cysteine. ATP + L-Glutamate + L-Cysteine <=> ADP + Orthophosphate + gamma-L-Glutamyl-L-cysteine (R00894, EC 6.3.2.2). Catalysed by glutamate---cysteine ligase: gshA (PSE_2014).
* trans,trans-Farnesyl diphosphate <=> di-trans,poly-cis-Undecaprenyl diphosphate. trans,trans-Farnesyl diphosphate + 8 Isopentenyl diphosphate <=> di-trans,poly-cis-Undecaprenyl diphosphate + 8 Diphosphate (R06447, EC 2.5.1.31). Catalysed by undecaprenyl diphosphate synthase: PSE_3407.
* trans,trans-Farnesyl diphosphate <=> all-trans-Octaprenyl diphosphate. trans,trans-Farnesyl diphosphate + 5 Isopentenyl diphosphate <=> all-trans-Octaprenyl diphosphate + 5 Diphosphate (R09248, EC 2.5.1.90). Catalysed by octaprenyl-diphosphate synthase: PSE_4008.
* Acyl-carrier protein + Malonyl-CoA <=> Malonyl-[acyl-carrier protein]. Malonyl-CoA + Acyl-carrier protein <=> CoA + Malonyl-[acyl-carrier protein] (R01626, EC 2.3.1.39). Catalysed by [acyl-carrier-protein] S-malonyltransferase: PSE_2718.
* Acetyl-CoA <=> Malonyl-CoA. ATP + Acetyl-CoA + HCO3- <=> ADP + Orthophosphate + Malonyl-CoA (R00742, EC 6.4.1.2). Catalysed by acetyl-CoA carboxylase, biotin carboxylase subunit: PSE_3479; acetyl-CoA carboxylase carboxyl transferase subunit alpha: PSE_0080; acetyl-CoA carboxylase carboxyl transferase subunit beta: PSE_0340; acetyl-CoA carboxylase biotin carboxyl carrier protein: PSE_3478.
* Acetaldehyde <=> Acetate. Acetaldehyde + NAD+ + H2O <=> Acetate + NADH + H+ (R00710, EC 1.2.1.3). Catalysed by aldehyde dehydrogenase (NAD+): PSE_1239, aldH (PSE_4173).
* Acetate <=> Acetyl-CoA. ATP + Acetate + CoA <=> AMP + Diphosphate + Acetyl-CoA (R00235, EC 6.2.1.1). Catalysed by acetyl-CoA synthetase: PSE_0110, PSE_0276, PSE_4995.
* cis-beta-D-Glucosyl-2-hydroxycinnamate <=> cis-2-Hydroxycinnamate. cis-beta-D-Glucosyl-2-hydroxycinnamate + H2O <=> cis-2-Hydroxycinnamate + D-Glucose (R04998, EC 3.2.1.21). Catalysed by beta-glucosidase: PSE_1615; beta-glucosidase: bglA (PSE_3649).
* Malonyl-CoA <=> Dodecanoyl-[acyl-carrier protein]. Malonyl-CoA + Acetyl-CoA <=> Dodecanoyl-[acyl-carrier protein] (R11671). Catalysed by 3-oxoacyl-[acyl-carrier protein] reductase: PSE_1240, PSE_1641, PSE_2719, PSE_4134; enoyl-[acyl-carrier protein] reductase I: PSE_0320, PSE_1643, PSE_p0034; [acyl-carrier-protein] S-malonyltransferase: PSE_2718.
* 4-Hydroxybenzoyl-CoA <=> 4-Hydroxybenzoate. 4-Hydroxybenzoyl-CoA + H2O <=> 4-Hydroxybenzoate + CoA (R01301, EC 3.1.2.23). Catalysed by 4-hydroxybenzoyl-CoA thioesterase: PSE_3158.
* L-Aspartate <=> Oxaloacetate. L-Aspartate + 2-Oxoglutarate <=> Oxaloacetate + L-Glutamate (R00355, EC 2.6.1.1). Catalysed by aspartate aminotransferase: aspC.
* Oxaloacetate <=> Phosphoenolpyruvate. ATP + Oxaloacetate <=> ADP + Phosphoenolpyruvate + CO2 (R00341, EC 4.1.1.49). Catalysed by phosphoenolpyruvate carboxykinase (ATP): pckA (PSE_0639).
* Phosphoenolpyruvate + Glycerone <=> Pyruvate + Glycerone phosphate (R01012, EC 2.7.1.121). Catalysed by phosphoenolpyruvate---glycerone phosphotransferase subunit DhaK: PSE_2351.
* Pyruvate <=> Phosphoenolpyruvate. ATP + Pyruvate <=> ADP + Phosphoenolpyruvate (R00200, EC 2.7.1.40). Catalysed by pyruvate kinase: pyk (PSE_4767).
* Pyruvate <=> Acetyl-CoA. Pyruvate + CoA + NAD+ <=> Acetyl-CoA + CO2 + NADH + H+ (R00209, EC 1.2.1.104). Catalysed by pyruvate dehydrogenase E1 component subunit alpha: pdhA (PSE_3296); pyruvate dehydrogenase E1 component subunit beta: pdhB (PSE_3295); pyruvate dehydrogenase E1 component: pdhA (PSE_p0087); dihydrolipoyl dehydrogenase: PSE_0619, PSE_3292; pyruvate dehydrogenase E2 component (dihydrolipoyllysine-residue acetyltransferase): pdhC (PSE_3294).
* Pyruvate <=> Acetyl-CoA. 2 Reduced ferredoxin + Acetyl-CoA + CO2 + 2 H+ <=> 2 Oxidized ferredoxin + Pyruvate + CoA (R01196, EC 1.2.7.11). Catalysed by 2-oxoglutarate/2-oxoacid ferredoxin oxidoreductase subunit alpha: korA (PSE_p0294); 2-oxoglutarate/2-oxoacid ferredoxin oxidoreductase subunit beta: korB (PSE_p0295).
* 4-Coumarate <=> 4-Hydroxystyrene. 4-Coumarate <=> 4-Hydroxystyrene + CO2 (R02952, EC 4.1.1.102). Catalysed by flavin prenyltransferase: PSE_0815.
* Sinapyl alcohol <=> Syringyl lignin (R03919, EC 1.11.1.21). Catalysed by catalase-peroxidase: catA (PSE_1899).
* Dopamine <=> 3,4-Dihydroxyphenylacetaldehyde. Dopamine + H2O + Oxygen <=> 3,4-Dihydroxyphenylacetaldehyde + Ammonia + Hydrogen peroxide (R04300, EC 1.4.3.21). Catalysed by primary-amine oxidase: PSE_p0337.
* L-Tyrosine <=> 3-(4-Hydroxyphenyl)pyruvate. L-Tyrosine + 2-Oxoglutarate <=> 3-(4-Hydroxyphenyl)pyruvate + L-Glutamate (R00734, EC 2.6.1.1, 2.6.1.9). Catalysed by aspartate aminotransferase: aspC; histidinol-phosphate aminotransferase: hisC, PSE_0704.
* Coniferyl alcohol <=> Guaiacyl lignin (R02596, EC 1.11.1.21). Catalysed by catalase-peroxidase: catA.
* 4-Coumaryl alcohol <=> p-Hydroxyphenyl lignin (R04007, EC 1.11.1.21). Catalysed by catalase-peroxidase: catA.
* Dimethylallyl diphosphate <=> tRNA containing 6-isopentenyladenosine. Dimethylallyl diphosphate + tRNA adenine <=> Diphosphate + tRNA containing 6-isopentenyladenosine (R01122, EC 2.5.1.75). Catalysed by tRNA dimethylallyltransferase: PSE_4226.
* Dimethylallyl diphosphate <=> 1-Hydroxy-2-methyl-2-butenyl 4-diphosphate. Dimethylallyl diphosphate + 2 Oxidized ferredoxin + H2O <=> 1-Hydroxy-2-methyl-2-butenyl 4-diphosphate + 2 Reduced ferredoxin + 2 H+ (R08210, EC 1.17.7.4). Catalysed by 4-hydroxy-3-methylbut-2-en-1-yl diphosphate reductase: PSE_1573.
* Menaquinone <=> Menaquinol. Menaquinone + H+ + NADH <=> Menaquinol + NAD+ (R02964, EC 1.6.5.2). Catalysed by NAD(P)H dehydrogenase (quinone): PSE_3508; NAD(P)H dehydrogenase (quinone): PSE_0362, PSE_0994, PSE_0999, PSE_2135.
* Isochorismate <=> Salicylate. Isochorismate <=> Salicylate + Pyruvate (R06602, EC 4.2.99.21). Catalysed by isochorismate pyruvate lyase: PSE_0670.
* Phylloquinol <=> Phylloquinone. Phylloquinone + NADH + H+ <=> Phylloquinol + NAD+ (R03816, EC 1.6.5.2). Catalysed by NAD(P)H dehydrogenase (quinone): PSE_3508; NAD(P)H dehydrogenase (quinone): PSE_0362, PSE_0994, PSE_0999, PSE_2135.
* L-Valine <=> 3-Methyl-2-oxobutanoic acid. L-Valine + H2O + NAD+ <=> 3-Methyl-2-oxobutanoic acid + Ammonia + NADH + H+ (R01434, EC 1.4.1.9). Catalysed by leucine dehydrogenase: pdh (PSE_4814).
* L-Isoleucine <=> (S)-3-Methyl-2-oxopentanoic acid. L-Isoleucine + NAD+ + H2O <=> (S)-3-Methyl-2-oxopentanoic acid + Ammonia + NADH + H+ (R02196, EC 1.4.1.9). Catalysed by leucine dehydrogenase: pdh.
* 2-Oxoglutarate <=> Succinyl-CoA. 2 Reduced ferredoxin + Succinyl-CoA + CO2 + 2 H+ <=> 2 Oxidized ferredoxin + 2-Oxoglutarate + CoA (R01197, EC 1.2.7.11, 1.2.7.3). Catalysed by 2-oxoglutarate/2-oxoacid ferredoxin oxidoreductase subunit alpha: korA; 2-oxoglutarate/2-oxoacid ferredoxin oxidoreductase subunit beta: korB.
* 2-Oxoglutarate <=> Succinyl-CoA. 2-Oxoglutarate + CoA + NAD+ <=> Succinyl-CoA + CO2 + NADH + H+ (R08549, EC 1.2.1.105). Catalysed by 2-oxoglutarate dehydrogenase E1 component: sucA (PSE_0617); dihydrolipoyl dehydrogenase: PSE_0619, PSE_3292; 2-oxoglutarate dehydrogenase E2 component (dihydrolipoamide succinyltransferase): sucB (PSE_0618).
* L-Glutamate <=> 2-Oxoglutarate. 2 L-Glutamate + NADP+ <=> L-Glutamine + 2-Oxoglutarate + NADPH + H+ (R00114, EC 1.4.1.13). Catalysed by glutamate synthase (NADPH) large chain: PSE_4789; glutamate synthase (NADPH) small chain: PSE_4790.
* L-Glutamate <=> L-Glutamyl 5-phosphate. ATP + L-Glutamate <=> ADP + L-Glutamyl 5-phosphate (R00239, EC 2.7.2.11). Catalysed by glutamate 5-kinase: PSE_0716.
* L-Glutamate <=> N-Acetyl-L-glutamate. Acetyl-CoA + L-Glutamate <=> CoA + N-Acetyl-L-glutamate (R00259, EC 2.3.1.1). Catalysed by glutamate N-acetyltransferase / amino-acid N-acetyltransferase: PSE_0022.
* N-Acetyl-L-glutamate <=> N-Acetyl-L-glutamate 5-phosphate. ATP + N-Acetyl-L-glutamate <=> ADP + N-Acetyl-L-glutamate 5-phosphate (R02649, EC 2.7.2.8). Catalysed by acetylglutamate kinase: argB (PSE_1095).
* Uroporphyrinogen I <=> Coproporphyrinogen I. Uroporphyrinogen I <=> Coproporphyrinogen I + 4 CO2 (R04972, EC 4.1.1.37). Catalysed by uroporphyrinogen decarboxylase: hemE.
* Heme <=> Heme O. Heme + H2O + trans,trans-Farnesyl diphosphate <=> Heme O + Diphosphate (R07411, EC 2.5.1.141). Catalysed by heme o synthase: ctaB2 (PSE_1554).
* Heme O <=> Heme A. Heme O + H2O + 2 Acceptor <=> Heme A + 2 Reduced acceptor (R07412, EC 1.17.99.9). Catalysed by heme a synthase: PSE_3555.
* Heme <=> Biliverdin-IX-delta. Heme + 3 Reduced acceptor + 3 Oxygen <=> Biliverdin-IX-delta + CO + Fe2+ + 3 Acceptor + 3 H2O (R11816, EC 1.14.99.58). Catalysed by heme oxygenase (biliverdin-IX-beta and delta-forming): PSE_4310.
* 3-Phospho-D-glycerate <=> 3-Phospho-D-glyceroyl phosphate. ATP + 3-Phospho-D-glycerate <=> ADP + 3-Phospho-D-glyceroyl phosphate (R01512, EC 2.7.2.3). Catalysed by phosphoglycerate kinase: pgk (PSE_4698).
* 3-Phospho-D-glycerate <=> 3-Phosphonooxypyruvate. 3-Phospho-D-glycerate + NAD+ <=> 3-Phosphonooxypyruvate + NADH + H+ (R01513, EC 1.1.1.95). Catalysed by D-3-phosphoglycerate dehydrogenase / 2-oxoglutarate reductase: PSE_3911, serA (PSE_4670).
* L-Serine <=> Pyruvate. L-Serine <=> Pyruvate + Ammonia (R00220, EC 4.3.1.17, 4.3.1.19). Catalysed by L-serine dehydratase: sdaA (PSE_0091), PSE_1826, PSE_1898, sdaA (PSE_2839); threonine dehydratase: PSE_1254, PSE_1840, tdcB (PSE_3598), PSE_4131, ilvA (PSE_4894), tdcB (PSE_p0290).
* L-Serine <=> O-Phospho-L-serine. O-Phospho-L-serine + H2O <=> L-Serine + Orthophosphate (R00582, EC 3.1.3.3). Catalysed by phosphoserine phosphatase: PSE_4227.
* O-Phospho-L-serine <=> 3-Phosphonooxypyruvate. O-Phospho-L-serine + 2-Oxoglutarate <=> 3-Phosphonooxypyruvate + L-Glutamate (R04173, EC 2.6.1.52). Catalysed by phosphoserine aminotransferase: serC (PSE_4671).
* L-Cystathionine <=> L-Cysteine. L-Cystathionine + H2O <=> L-Cysteine + Ammonia + 2-Oxobutanoate (R01001, EC 4.4.1.1). Catalysed by cystathionine gamma-lyase: metB (PSE_0057).
* L-Cystathionine <=> L-Homocysteine. L-Cystathionine + H2O <=> L-Homocysteine + Ammonia + Pyruvate (R01286, EC 4.4.1.13). Catalysed by cysteine-S-conjugate beta-lyase: PSE_1673.
* L-Homocysteine <=> L-Methionine. 5-Methyltetrahydrofolate + L-Homocysteine <=> Tetrahydrofolate + L-Methionine (R00946, EC 2.1.1.13). Catalysed by 5-methyltetrahydrofolate--homocysteine methyltransferase: PSE_4314.
* 2-(2'-Methylthio)ethylmalic acid <=> 3-(2'-Methylthio)ethylmalic acid (R08620, EC 4.2.1.170). Catalysed by 3-isopropylmalate/(R)-2-methylmalate dehydratase large subunit: PSE_0280.
* 2-Oxo-5-methylthiopentanoic acid <=> Homomethionine. 2-Oxo-5-methylthiopentanoic acid + L-Amino acid <=> Homomethionine + 2-Oxo acid (R08622, EC 2.6.1.-). Catalysed by branched-chain amino acid aminotransferase: ilvE.
* D-Glycerate <=> 2-Phospho-D-glycerate. D-Glycerate + ATP <=> 2-Phospho-D-glycerate + ADP (R08572, EC 2.7.1.165). Catalysed by glycerate 2-kinase: ttuD (PSE_0806).
* 2-Phospho-D-glycerate <=> Phosphoenolpyruvate. 2-Phospho-D-glycerate <=> Phosphoenolpyruvate + H2O (R00658, EC 4.2.1.11). Catalysed by enolase 1/2/3: eno (PSE_3200).
* 2-Phospho-D-glycerate <=> 3-Phospho-D-glycerate (R01518, EC 5.4.2.11). Catalysed by 2,3-bisphosphoglycerate-dependent phosphoglycerate mutase: gpmA (PSE_0520), gpmA (PSE_0524).
* Ammonia <=> Carbamoyl phosphate. ATP + Ammonia + HCO3- <=> ADP + Carbamoyl phosphate + H2O (R00150, EC 2.7.2.2). Catalysed by carbamate kinase: arcC (PSE_1307).
* Ammonia <=> L-Glutamine. L-Glutamine + H2O <=> L-Glutamate + Ammonia (R00256, EC 3.5.1.2, 6.3.5.5). Catalysed by carbamoyl-phosphate synthase large subunit: PSE_4365; carbamoyl-phosphate synthase small subunit: PSE_4360; phosphoribosylformylglycinamidine synthase subunit PurQ / glutaminase: PSE_4042.
* L-Proline <=> (S)-1-Pyrroline-5-carboxylate. L-Proline + NAD+ <=> (S)-1-Pyrroline-5-carboxylate + NADH + H+ (R01248, EC 1.5.1.2). Catalysed by pyrroline-5-carboxylate reductase: proC (PSE_4428), proC (PSE_p0004).
* L-Proline <=> (S)-1-Pyrroline-5-carboxylate. L-Proline + NADP+ <=> (S)-1-Pyrroline-5-carboxylate + NADPH + H+ (R01251, EC 1.5.1.2). Catalysed by pyrroline-5-carboxylate reductase: proC.
* L-Proline <=> (S)-1-Pyrroline-5-carboxylate. L-Proline + Quinone <=> (S)-1-Pyrroline-5-carboxylate + Hydroquinone (R01253, EC 1.5.5.2). Catalysed by RHH-type transcriptional regulator, proline utilization regulon repressor / proline dehydrogenase / delta 1-pyrroline-5-carboxylate dehydrogenase: PSE_1303.
* ATP + Glycerol <=> ADP + sn-Glycerol 3-phosphate (R00847, EC 2.7.1.30). Catalysed by glycerol kinase: glpK (PSE_4636).
* Links Glycerol and Glycerone. Glycerol + NAD+ <=> Glycerone + NADH + H+ (R01034, EC 1.1.1.6). Catalysed by glycerol dehydrogenase: PSE_2354.
* Links D-Glyceraldehyde and D-Glycerate. D-Glyceraldehyde + NAD+ + H2O <=> D-Glycerate + NADH + H+ (R01752, EC 1.2.1.3). Catalysed by aldehyde dehydrogenase (NAD+): PSE_1239, aldH.
* CDP-diacylglycerol <=> Phosphatidylserine. CDP-diacylglycerol + L-Serine <=> CMP + Phosphatidylserine (R01800, EC 2.7.8.8). Catalysed by CDP-diacylglycerol---serine O-phosphatidyltransferase: pssA (PSE_2670).
* Phosphatidylserine <=> Phosphatidylethanolamine. Phosphatidylserine <=> Phosphatidylethanolamine + CO2 (R02055, EC 4.1.1.65). Catalysed by phosphatidylserine decarboxylase: psd (PSE_0799), psd (PSE_2669), psd (PSE_3355).
* Phosphatidate <=> CDP-diacylglycerol. CTP + Phosphatidate <=> Diphosphate + CDP-diacylglycerol (R01799, EC 2.7.7.41). Catalysed by phosphatidate cytidylyltransferase: cdsA (PSE_3406).
* CDP-diacylglycerol <=> Phosphatidylcholine. CDP-diacylglycerol + Choline <=> CMP + Phosphatidylcholine (R05794, EC 2.7.8.24). Catalysed by phosphatidylcholine synthase: pcs (PSE_3186).
* Phosphatidate <=> 1-Acyl-sn-glycerol 3-phosphate. Phosphatidate + CoA <=> 1-Acyl-sn-glycerol 3-phosphate + Acyl-CoA (R02241, EC 2.3.1.51). Catalysed by 1-acyl-sn-glycerol-3-phosphate acyltransferase: PSE_0244.
* Phosphatidylethanolamine <=> Phosphatidyl-N-methylethanolamine. S-Adenosyl-L-methionine + Phosphatidylethanolamine <=> S-Adenosyl-L-homocysteine + Phosphatidyl-N-methylethanolamine (R02056, EC 2.1.1.17). Catalysed by phosphatidylethanolamine/phosphatidyl-N-methylethanolamine N-methyltransferase: PSE_0487.
* Phosphatidyl-N-methylethanolamine <=> Phosphatidyl-N-dimethylethanolamine. S-Adenosyl-L-methionine + Phosphatidyl-N-methylethanolamine <=> S-Adenosyl-L-homocysteine + Phosphatidyl-N-dimethylethanolamine (R03424, EC 2.1.1.71). Catalysed by phosphatidylethanolamine/phosphatidyl-N-methylethanolamine N-methyltransferase: PSE_0487.
